Cardiolipin Biosynthesis CL(i-12:0/15:0/18:0/i-19:0) (SMP0232375)

Organism: Homo sapiens
Category: Metabolite Pathway / Metabolic

Reactions among these elements
1. Dihydroxyacetone phosphate + NADH => Glycerol 3-phosphate + NAD; catalyst: Glycerol-3-phosphate dehydrogenase [NAD(+)], cytoplasmic (GPD1)
2. Isododecanoyl-CoA + Glycerol 3-phosphate => Coenzyme A + LysoPA(i-12:0/0:0); catalyst: Glycerol-3-phosphate acyltransferase (GPAM)

Proteins
Glycerol-3-phosphate dehydrogenase [NAD(+)], cytoplasmic (GPD1, P21695); 1-Acyl-sn-glycerol-3-phosphate acyltransferase epsilon (AGPAT5, Q9NUQ2); Phosphatidate cytidylyltransferase 2 (CDS2, O95674); CDP-diacylglycerol--glycerol-3-phosphate 3-phosphatidyltransferase, mitochondrial (PGS1, Q32NB8); Phosphatidylglycerophosphatase and protein-tyrosine phosphatase 1 (PTPMT1, Q8WUK0); Cardiolipin synthase (CRLS1, Q9UJA2); Glycerol-3-phosphate acyltransferase

Genes in the diagram
GPAM

Metabolites
Coenzyme A; Cytidine monophosphate; Cytidine triphosphate; Dihydroxyacetone phosphate; Glycerol 3-phosphate; Hydrogen Ion; Isododecanoyl-CoA; LysoPA(i-12:0/0:0); NAD; NADH; Pentadecanoyl-CoA; PG(16:0/16:0); Phosphate; Pyrophosphate; Water

Description
Cardiolipin (CL) is an important component of the inner mitochondrial membrane where it constitutes about 20% of the total lipid composition. It is essential for the optimal function of numerous enzymes that are involved in mitochondrial energy metabolism (Wikipedia). Cardiolipin biosynthesis occurs mainly in the mitochondria, but there also exists an alternative synthesis route for CDP-diacylglycerol that takes place in the endoplasmic reticulum. This second route may supplement this pathway. All membrane-localized enzymes are coloured dark green in the image. First, dihydroxyacetone phosphate (or glycerone phosphate) from glycolysis is used by the cytosolic enzyme glycerol-3-phosphate dehydrogenase [NAD(+)] to synthesize sn-glycerol 3-phosphate. Second, the mitochondrial outer membrane enzyme glycerol-3-phosphate acyltransferase esterifies an acyl-group to the sn-1 position of sn-glycerol 3-phosphate to form 1-acyl-sn-glycerol 3-phosphate (lysophosphatidic acid or LPA). Third, the enzyme 1-acyl-sn-glycerol-3-phosphate acyltransferase converts LPA into phosphatidic acid (PA or 1,2-diacyl-sn-glycerol 3-phosphate) by esterifying an acyl-group to the sn-2 position of the glycerol backbone. PA is then transferred to the inner mitochondrial membrane to continue cardiolipin synthesis. Fourth, magnesium-dependent phosphatidate cytidylyltransferase catalyzes the conversion of PA into CDP-diacylglycerol. Fifth, CDP-diacylglycerol--glycerol-3-phosphate 3-phosphatidyltransferase synthesizes phosphatidylglycerophosphate (PGP). Sixth, phosphatidylglycerophosphatase and protein-tyrosine phosphatase dephosphorylates PGP to form phosphatidylglycerol (PG). Last, cardiolipin synthase catalyzes the synthesis of cardiolipin by transferring a phosphatidyl group from a second CDP-diacylglycerol to PG. It requires a divalent metal cation cofactor.

References
PMID 16678169, PMID 21173190, PMID 22409430, PMID 18238778, PMID 24549054, PMID 7772607, PMID 14702039, PMID 17974005